Citric Acid Cycle in an organism or community that the file does not name
Subsystem of NP_bin_1_pep (JianfengLiu1/Biohydrogen_GEMs_iMeta), a genome-scale metabolic model of an organism or community that the file does not name. It holds 9 reactions and 9 genes.
The model file names no subsystems; reactions are grouped by the subsystem or pathway that their identifiers have in BiGG, VMH, KEGG or MetaCyc, so a group may be only a fragment of its pathway.

- 2-Demethylmenaquinol 8 + Fumarate => 2-Demethylmenaquinone 8 + Succinate in the cytosol. Fumarate reductase (EC 1.3.99.1), no gene assigned.
- ATP + CoA + Succinate <=> ADP + Phosphate + Succinyl-CoA in the cytosol. Succinyl-CoA synthetase (ADP-forming) (EC 6.2.1.5), encoded by NP_bin_1_GM001402 or (NP_bin_1_GM001402 and NP_bin_1_GM001403).
- Fumarate + H2O <=> L-Malate in the cytosol. Fumarase (EC 4.2.1.2), encoded by NP_bin_1_GM001584.
- L-Malate + NAD+ <=> H+ + NADH + Oxaloacetate in the cytosol. Malate dehydrogenase (EC 1.1.1.299, 1.1.1.37), encoded by NP_bin_1_GM000291.
- Acetyl-CoA + H2O + Oxaloacetate => Citrate + CoA + H+ in the cytosol. Citrate synthase (EC 2.3.3.1, 2.3.3.16, 2.3.3.3), encoded by NP_bin_1_GM000522.
- Citrate <=> Isocitrate in the cytosol. Aconitate hydratase (EC 4.2.1.3), encoded by NP_bin_1_GM000524.
- Isocitrate + NADP+ <=> 2-Oxoglutarate + CO2 + NADPH in the cytosol. Isocitrate dehydrogenase (NADP) (EC 1.1.1.42), encoded by NP_bin_1_GM000523.
- 2-Oxoglutarate + CoA + NAD+ => CO2 + NADH + Succinyl-CoA in the cytosol. 2-Oxogluterate dehydrogenase (EC 1.2.1.52, 1.2.4.2, 1.8.1.4, 2.3.1.61), encoded by NP_bin_1_GM001560.
- 2-Oxoglutarate + CoA + 2 Oxidized ferredoxin => CO2 + 2 Reduced ferredoxin + H+ + Succinyl-CoA in the cytosol. MNXR84838, encoded by NP_bin_1_GM000920.